2015_04_30_model (marichards/methanococcus): Reactions with no subsystem
Organism: an organism or community that the file does not name
168 reactions and 128 genes.

1. aminopeptidase (rxn12636_c0)
   H + H2O + met-L-ala-L ⇌ L-Methionine + L-Alanine  (cytosol)
   Genes: mmp1204 or mmp1444

2. aminopeptidase (rxn12644_c0)
   H2O + ala-L-Thr-L ⇌ L-Alanine + L-Threonine  (cytosol)
   Genes: mmp1204 or mmp1444

3. aminopeptidase (rxn12640_c0)
   H2O + ala-L-glu-L ⇌ L-Alanine + L-Glutamate  (cytosol)
   Genes: mmp1204 or mmp1444

4. aminopeptidase (rxn12641_c0), EC 3.4.13.18
   H2O + L-alanylglycine ⇌ L-Alanine + Glycine  (cytosol)
   Genes: mmp1204 or mmp1444

5. aminopeptidase (rxn12637_c0), EC 3.4.13.18
   H2O + gly-asp-L ⇌ L-Aspartate + Glycine  (cytosol)
   Genes: mmp1204 or mmp1444

6. Gly-Cys aminopeptidase (rxn12844_c0), EC 3.4.11.2
   H2O + Gly-Cys ⇌ Glycine + L-Cysteine  (cytosol)
   Genes: mmp1204 or mmp1444

7. aminopeptidase (rxn12645_c0)
   H2O + gly-asn-L ⇌ Glycine + L-Asparagine  (cytosol)
   Genes: mmp1204 or mmp1444

8. Gly-Leu aminopeptidase (rxn12845_c0), EC 3.4.11.2
   H2O + Gly-Leu ⇌ Glycine + L-Leucine  (cytosol)
   Genes: mmp1204 or mmp1444

9. aminopeptidase (rxn12646_c0), EC 3.4.13.18
   H2O + Gly-Gln ⇌ Glycine + L-Glutamine  (cytosol)
   Genes: mmp1204 or mmp1444

10. Gly-Phe aminopeptidase (rxn12846_c0), EC 3.4.11.2
   H2O + Gly-Phe ⇌ Glycine + L-Phenylalanine  (cytosol)
   Genes: mmp1204 or mmp1444

11. aminopeptidase (rxn12634_c0)
   H2O + gly-glu-L ⇌ Glycine + L-Glutamate  (cytosol)
   Genes: mmp1204 or mmp1444

12. Gly-Try aminopeptidase (rxn12847_c0), EC 3.4.11.2
   H2O + Gly-Tyr ⇌ Glycine + L-Tyrosine  (cytosol)
   Genes: mmp1204 or mmp1444

13. aminopeptidase (rxn12635_c0), EC 3.4.13.18
   H2O + Gly-Met ⇌ L-Methionine + Glycine  (cytosol)
   Genes: mmp1204 or mmp1444

14. acetyl-phosphate ammonia:thioredoxin disulfide (rxn11676_c0), EC 1.21.4.2
   2 H + Reduced thioredoxin + Phosphate + Glycine → Oxidized thioredoxin + H2O + NH3 + Acetylphosphate  (cytosol)
   KEGG R07226

15. Hydrogenobyrinate  <=> Hydrogenobyrinate a,c diamide (rxn11544_c0)
   H2O + 2 ATP + 2 L-Glutamine + Hydrogenobyrinate ⇌ 2 ADP + PPi + 2 L-Glutamate + Hydrogenobyrinate_diamide  (cytosol)
   Genes: mmp1478 or mmp1477 or mmp0028

16. 4-Hydroxy-L-glutamate:2-oxoglutarate aminotransferase (rxn02339_c0), EC 2.6.1.23, 2.6.1.1
   2-Oxoglutarate + 4-Hydroxy-L-glutamate ⇌ L-Glutamate + 4-Hydroxy-2-oxoglutarate  (cytosol)
   Genes: mmp1396 or mmp1216 or mmp1072
   KEGG R03266

17. Tyramine-glutamate ligase (MfnD)
   ATP + L-Glutamate + Tyramine → H + Phosphate + ADP + gamma-Glutamyl-tyramine  (cytosol)

18. 5-(aminomethyl)-3-furanmethanol-pyrophosphate condensation (F1PPc)
   gamma-Glutamyl-tyramine + 5-(aminomethyl)-3-furanmethanol-pyrophosphate → PPi + 4((4-(2-aminoethyl)phenoxy)methyl)-2-furanmethanamine  (cytosol)

19. Methanofuran synthase (MFs)
   3 L-Glutamate + H2 + 4((4-(2-aminoethyl)phenoxy)methyl)-2-furanmethanamine → 2 H2O + 2 NH3 + Methanofuran  (cytosol)

20. Formylmethanofuran:(NAD) oxidoreductase (rxn11938_c0), EC 1.2.99.5
   H2O + Oxidizedferredoxin + Formylmethanofuran ⇌ H + CO2 + Reducedferredoxin + Methanofuran  (cytosol)
   Genes: (mmp1244 and mmp1245 and mmp1246 and mmp1247 and mmp1248 and (mmp1249 or mmp0070)) or (mmp0508 and mmp0509 and mmp0510 and (mmp0511 or mmp0512))

21. Pyruvate Oxidoreductase (rxn05938_c0), EC 1.2.7.1
   H + CO2 + Acetyl-CoA + Reducedferredoxin ⇌ CoA + Oxidizedferredoxin + Pyruvate  (cytosol)
   Genes: mmp1504 and mmp1502 and mmp1505 and mmp1507 and mmp1503 and mmp1506

22. 2-oxoglutarate synthase (rev) (rxn05939_c0), EC 1.2.7.3
   H + CO2 + Reducedferredoxin + Succinyl-CoA ⇌ CoA + 2-Oxoglutarate + Oxidizedferredoxin  (cytosol)
   Genes: mmp1687 and mmp1316 and mmp0003 and mmp1315

23. alpha-ketoglutarate:CoA ligase (rxn10434_c0), EC 4.1.3.-
   Acetyl-CoA + 2-Oxoglutarate ⇌ H + CoA + trans-homoaconitate  (cytosol)
   Genes: mmp0153
   KEGG R08213

24. trans-homoaconitate hydrolase (rxn10608_c0)
   H2O + trans-homoaconitate ⇌ S-homocitrate  (cytosol)

25. (S)-homocitrate dehydratase (rxn10599_c0)
   S-homocitrate ⇌ H2O + cis-Homoaconitate  (cytosol)

26. cis-homoaconitate hydrolase (rxn10472_c0)
   H2O + cis-Homoaconitate ⇌ threo-isohomocitrate  (cytosol)
   Genes: mmp1480 and mmp0381

27. threo-isohomocitrate dehydrogenase (rxn10612_c0)
   NAD + threo-isohomocitrate ⇌ CO2 + NADH + 2-oxohexanedioic_acid  (cytosol)
   Genes: mmp0880

28. alpha-ketoadipate:CoA ligase (rxn10433_c0)
   Acetyl-CoA + H2O + 2-oxohexanedioic_acid ⇌ H + CoA + (R)-(homo)2citrate  (cytosol)
   Genes: mmp0153

29. (S)-alpha-hydroxyglutarate dehydrogenase (rxn10432_c0), EC 1.1.1.399, 1.1.1.95
   H + NADH + 2-Oxoglutarate ⇌ NAD + (S)-2-Hydroxyglutarate  (cytosol)

30. Tetrahydromethanopterin synthase (H4MPTs)
   H2O + 2 NADH + 2 ATP + 2 S-Adenosyl-L-methionine + PRPP + 7,8-dihydropterin-6-ylmethyl-4-(B-D-ribofuranosyl)_aminobenzene_5-phosphate + (S)-2-Hydroxyglutarate ⇌ Phosphate + 2 NAD + 2 ADP + 2 PPi + 2 S-Adenosyl-homocysteine + H4MPT  (cytosol)

31. S-adenosyl-L-methionine:cobalt-factor-II C20-methyltransferase (rxn04046_c0), EC 2.1.1.151
   S-Adenosyl-L-methionine + Cobalt-precorrin_2 ⇌ H + S-Adenosyl-homocysteine + Cobalt-precorrin_3  (cytosol)
   Genes: mmp0319

32. HdrABC
   Oxidizedferredoxin + CoM-S-S-CoB + 2 H2 ⇌ 2 H + Reducedferredoxin + CoM + HTP  (cytosol)
   Genes: ((mmp0825 and mmp0821 and mmp0822 and mmp0823 and mmp0824) or (mmp1697 and mmp1692 and mmp1693 and mmp1694 and mmp1695 and mmp1696)) and ((mmp1053 and mmp1054) or (mmp1155 and mmp1154))

33. Formate-utilizing heterodisulfide reductase (Hdr_formate)
   2 Formate + Oxidizedferredoxin + CoM-S-S-CoB ⇌ 2 CO2 + Reducedferredoxin + CoM + HTP  (cytosol)
   Genes: ((mmp0825 or mmp1697) and ((mmp1053 and mmp1054) or (mmp1155 and mmp1154))) and ((mmp0138 and mmp0139) or (mmp1297 and mmp1298)) and (mmp1696 or mmp0821)

34. Succinate oxidoreductase (SuccOR)
   Fumarate + CoM + HTP → Succinate + CoM-S-S-CoB  (cytosol)
   Genes: mmp1277 and mmp1067

35. fumarate reductase (rxn08528_c0), EC 1.3.99.1
   Fumarate + 2-Demethylmenaquinol_8 ⇌ Succinate + 2-Demethylmenaquinone_8  (cytosol)
   Genes: (mmp1277 and mmp1067) or mmp1277

36. Trimethylamine N-oxide reductase (demethylmenaquinol 8) (rxn09315_c0)
   H2O + 2-Demethylmenaquinone_8 + CH33N → H + 2-Demethylmenaquinol_8 + CH33NO  (cytosol)
   Genes: mmp1502

37. indolepyruvate ferredoxin oxidoreductase (rxn10561_c0)
   CoA + Oxidizedferredoxin + Indole-3-pyruvate ⇌ H + CO2 + Reducedferredoxin + S-2-(indol-3-yl)acetyl-CoA  (cytosol)
   Genes: (mmp0315 and mmp0316) or (mmp0713 and mmp0714)

38. Carbon monoxide dehydrogenase (CODH)
   3 H + CO2 + Reducedferredoxin ⇌ H2O + Oxidizedferredoxin + 0.5 H2 + CO  (cytosol)
   Genes: mmp0979 and mmp0980 and mmp0981 and mmp0982 and mmp0983 and mmp0984 and mmp0985

39. Coenzyme M synthesis (COMs)
   H2S + H2 + sulfoacetaldehyde → H2O + CoM  (cytosol)

40. 2-Acetolactate pyruvate-lyase (carboxylating) (rxn02185_c0), EC 2.2.1.6
   ALCTT + TPP ⇌ Pyruvate + 2-Hydroxyethyl-ThPP  (cytosol)
   Genes: mmp0651 and mmp0650
   KEGG R03050

41. (S)-2-Aceto-2-hydroxybutanoate pyruvate-lyase (carboxylating) (rxn03194_c0), EC 2.2.1.6
   2-Hydroxyethyl-ThPP + 2-Oxobutyrate ⇌ 2-Aceto-2-hydroxybutanoate + TPP  (cytosol)
   Genes: mmp0651 and mmp0650
   KEGG R04673

42. isochorismate:2-oxoglutarate:cyclodienyltransferase(decarboxylating, (rxn04675_c0), EC 2.5.1.64, 4.1.1.71, 4.1.3.-
   CO2 + Pyruvate + SHCHC → H + 2-Oxoglutarate + Isochorismate  (cytosol)

43. coenzyme F430 precursor synthase 1 (aminase) (rxn10508_c0)
   2 H2O + 2 ATP + 2 L-Glutamine + Precorrin_2 + Ni2 ⇌ 4 H + 2 Phosphate + 2 ADP + 2 L-Glutamate + Pyrrochorphinate  (cytosol)

44. gamma-F420-0:gamma-L-glutamate ligase (rxn10525_c0)
   GTP + L-Glutamate + Coenzyme_F420-0 ⇌ H + Phosphate + GDP + Coenzyme_F420-1  (cytosol)
   Genes: mmp0170

45. gamma-F420-1:gamma-L-glutamate ligase (rxn10526_c0)
   GTP + L-Glutamate + Coenzyme_F420-1 ⇌ H + Phosphate + Coenzyme_F420 + GDP  (cytosol)

46. Formate dehydrogenase (Fdh)
   H + Formate + Coenzyme_F420 ⇌ CO2 + Reduced_coenzyme_F420  (cytosol)
   Genes: (mmp0138 and mmp0139) or (mmp1297 and mmp1298)

47. F420:NADP oxidoreductase (FNO)
   NADP + Reduced_coenzyme_F420 ⇌ H + NADPH + Coenzyme_F420  (cytosol)
   Genes: mmp1550

48. gamma-F420-2:gamma-L-glutamate ligase (rxn10527_c0)
   GTP + L-Glutamate + Coenzyme_F420 ⇌ H + Phosphate + GDP + Coenzyme_F420-3  (cytosol)

49. coenzyme F430 precursor synthase 2 (reduction) (rxn10509_c0)
   2 H + NADH + Pyrrochorphinate ⇌ NAD + Dihydrocorphinate  (cytosol)

50. coenzyme F430 precursor synthase 3 (reduction) (rxn10510_c0)
   H + NADH + Dihydrocorphinate ⇌ NAD + Tetrahydrocorphinate  (cytosol)

51. coenzyme F430 precursor synthase 4 (cyclization) (rxn10511_c0)
   Tetrahydrocorphinate ⇌ 15_17-seco-F430-17-acid  (cytosol)

52. coenzyme F430 precursor synthase 5 (cyclization) (rxn10512_c0)
   H + 15_17-seco-F430-17-acid ⇌ H2O + Factor_430  (cytosol)

53. aminopeptidase (rxn12639_c0), EC 3.4.13.18
   H2O + Ala-Gln ⇌ L-Alanine + L-Glutamine  (cytosol)
   Genes: mmp1204 or mmp1444

54. aminopeptidase (rxn12633_c0), EC 3.4.13.18
   H2O + ala-L-asp-L ⇌ L-Alanine + L-Aspartate  (cytosol)
   Genes: mmp1204 or mmp1444

55. aminopeptidase (rxn12642_c0), EC 3.4.13.18
   H2O + Ala-His ⇌ L-Alanine + L-Histidine  (cytosol)
   Genes: mmp1204 or mmp1444

56. 4-HCF-P:alanine aminotransferase (MfnC)
   L-Alanine + 4-(hydroxymethyl)-2-furancarboxaldehyde-phosphate → Pyruvate + 5-(aminomethyl)-3-furanmethanol-phosphate  (cytosol)

57. 5-(aminomethyl)-3-furanmethanol-phosphate phosphorylase (F1Pp)
   ATP + 5-(aminomethyl)-3-furanmethanol-phosphate → ADP + 5-(aminomethyl)-3-furanmethanol-pyrophosphate  (cytosol)

58. 7-mercaptoheptanoate synthase (rxn10424_c0)
   H + NADH + L-Cysteine + 7-oxoheptanoic_acid ⇌ NAD + L-Serine + 7-mercaptoheptanoic_acid  (cytosol)

59. anteisopentadecanoyl-CDPdiacylglycerol-serine O-phosphatidyltransferase (rxn10230_c0), EC 2.7.8.8
   L-Serine + CDP-1_2-dianteisopentadecanoylglycerol → H + Dianteisopentadecanoylphosphatidylserine + CMP  (cytosol)
   Genes: mmp1171

60. Phosphatidylserine syntase (n-C16:0) (rxn09208_c0), EC 2.7.8.8
   L-Serine + CDP-1_2-dihexadecanoylglycerol → H + CMP + phosphatidylserine_dihexadecanoyl  (cytosol)
   Genes: mmp1171

61. Phosphatidylserine syntase (n-C14:1) (rxn09207_c0), EC 2.7.8.8
   L-Serine + CDP-1_2-ditetradec-7-enoylglycerol → H + CMP + phosphatidylserine_ditetradec-7-enoyl  (cytosol)
   Genes: mmp1171

62. Phosphatidylserine syntase (n-C18:0) (rxn09210_c0), EC 2.7.8.8
   L-Serine + CDP-1_2-dioctadecanoylglycerol → H + CMP + phosphatidylserine_dioctadecanoyl  (cytosol)
   Genes: mmp1171

63. isopentadecanoyl-CDPdiacylglycerol-serine O-phosphatidyltransferase (rxn10229_c0), EC 2.7.8.8
   L-Serine + CDP-1_2-diisopentadecanoylglycerol → H + CMP + Diisopentadecanoylphosphatidylserine  (cytosol)
   Genes: mmp1171

64. Phosphatidylserine syntase (n-C14:0) (rxn09206_c0), EC 2.7.8.8
   L-Serine + CDP-1_2-ditetradecanoylglycerol → H + CMP + phosphatidylserine_ditetradecanoyl  (cytosol)
   Genes: mmp1171

65. anteisoheptadecanoyl-CDPdiacylglycerol-serine O-phosphatidyltransferase (rxn10227_c0), EC 2.7.8.8
   L-Serine + CDP-1_2-dianteisoheptadecanoylglycerol → H + CMP + Dianteisoheptadecanoylphosphatidylserine  (cytosol)
   Genes: mmp1171

66. isoheptadecanoyl-CDPdiacylglycerol-serine O-phosphatidyltransferase (rxn10226_c0), EC 2.7.8.8
   L-Serine + CDP-1_2-diisoheptadecanoylglycerol → H + CMP + Diisoheptadecanoylphosphatidylserine  (cytosol)
   Genes: mmp1171

67. Phosphatidylserine syntase (n-C12:0) (rxn09205_c0), EC 2.7.8.8
   L-Serine + CDP-1_2-didodecanoylglycerol → H + CMP + phosphatidylserine_didodecanoyl  (cytosol)
   Genes: mmp1171

68. isotetradecanoyl-CDPdiacylglycerol-serine O-phosphatidyltransferase (rxn10228_c0), EC 2.7.8.8
   L-Serine + CDP-1_2-diisotetradecanoylglycerol → H + CMP + Diisotetradecanoylphosphatidylserine  (cytosol)
   Genes: mmp1171

69. Phosphatidylserine syntase (n-C18:1) (rxn09211_c0), EC 2.7.8.8
   L-Serine + CDP-1_2-dioctadec-11-enoylglycerol → H + CMP + phosphatidylserine_dioctadec-11-enoyl  (cytosol)
   Genes: mmp1171

70. Phosphatidylserine syntase (n-C16:1) (rxn09209_c0), EC 2.7.8.8
   L-Serine + CDP-1_2-dihexadec-9-enoylglycerol → H + CMP + phosphatidylserine_dihexadec-9-enoyl  (cytosol)
   Genes: mmp1171

71. isohexadecanoyl-CDPdiacylglycerol-serine O-phosphatidyltransferase (rxn10231_c0), EC 2.7.8.8
   L-Serine + CDP-1_2-diisohexadecanoylglycerol → H + CMP + Diisohexadecanoylphosphatidylserine  (cytosol)
   Genes: mmp1171

72. NCAIR synthetase and NCAIR mutase (rxn05229_c0)
   ATP + AIR + H2CO3 → H + Phosphate + 5'-Phosphoribosyl-4-carboxy-5-aminoimidazole + ADP  (cytosol)
   Genes: mmp0282

73. isohexadecanoyl-phosphatidate cytidylyltransferase (rxn10225_c0), EC 2.7.7.41
   1_2-diisohexadecanoyl-sn-glycerol_3-phosphate + CTP ⇌ CDP-1_2-diisohexadecanoylglycerol + PPi  (cytosol)
   Genes: mmp1698

74. NAD kinase (dTTP) (rxn10060_c0), EC 2.7.1.23
   NAD + TTP ⇌ NADP + dTDP  (cytosol)
   Genes: mmp1489

75. myristoyl-lipoteichoic acid synthesis (n=24), linked, N-acetylglucosamine substituted (rxn10308_c0), EC 2.7.8.-
   Myristoyllipoteichoic_acid_n=24__linked__unsubstituted + 24 UDP-N-acetylglucosamine ⇌ 24 UDP + Myristoyllipoteichoic_acid_n=24__linked__N-acetyl-D-glucosamine  (cytosol)
   Genes: mmp1423

76. FACOAL150(ISO) (rxn05249_c0), EC 6.2.1.3
   H + CoA + ATP + fa3 → PPi + AMP + Iso C150 CoA C36H60N7O17P3S1  (cytosol)
   Genes: mmp0566

77. Undecaprenyl-diphospho-N-acetylmuramoyl-(N-acetylglucosamine)- (rxn03409_c0), EC 6.3.1.2
   ATP + NH3 + Undecaprenyl-diphospho-N-acetylmuramoyl-N-acetylglucosamine-L-ala-D-glu-meso-2-6-diaminopimeloyl-D-ala-D-ala → H + Phosphate + ADP + Undecaprenyl-diphospho-N-acetylmuramoyl-N-acetylglucosamine-L-alanyl-D-glutaminyl-meso-2_6-diaminopimeloyl-D-alanyl-D-alanine  (cytosol)
   Genes: mmp1206

78. Protein biosynthesis (rxn13782_c0)
   → Protein_biosynthesis  (cytosol)
   Genes: mmp1060 and mmp0326 and mmp0946 and mmp0575 and mmp0397 and mmp1592 and mmp1255 and mmp1011 and mmp1026 and mmp1474 and mmp0697 and mmp1510 and mmp0263 and mmp1614 and mmp0584 and mmp1496 and mmp0414 and mmp1616

79. anteisoheptadecanoyl-lipoteichoic acid synthesis (n=24), linked, N-acetylglucosamine substituted (rxn10311_c0), EC 2.7.8.-
   24 UDP-N-acetylglucosamine + Anteisoheptadecanoyllipoteichoic_acid_n=24__linked__unsubstituted ⇌ 24 UDP + Anteisoheptadecanoyllipoteichoic_acid_n=24__linked__N-acetyl-D-glucosamine  (cytosol)
   Genes: mmp1423

80. 2-Acetolactate carboxy-lyase (rxn02113_c0), EC 4.1.1.5
   H + ALCTT → CO2 + ACTN  (cytosol)
   Genes: mmp0613
   KEGG R02947

81. DNA replication (rxn13783_c0)
   → DNA_replication  (cytosol)
   Genes: (mmp0402 or mmp1397) and mmp1516 and mmp0594 and mmp0956 and mmp1286 and mmp0970

82. anteisoheptadecanoyl-phosphatidate cytidylyltransferase (rxn10221_c0), EC 2.7.7.41
   CTP + 1_2-dianteisoheptadecanoyl-sn-glycerol_3-phosphate ⇌ PPi + CDP-1_2-dianteisoheptadecanoylglycerol  (cytosol)
   Genes: mmp1698

83. CDP-diacylglycerol synthetase (n-C14:1) (rxn08308_c0), EC 2.7.7.41
   CTP + 1_2-ditetradec-7-enoyl-sn-glycerol_3-phosphate ⇌ PPi + CDP-1_2-ditetradec-7-enoylglycerol  (cytosol)
   Genes: mmp1698

84. CDP-diacylglycerol synthetase (n-C16:0) (rxn08309_c0), EC 2.7.7.41
   CTP + 1_2-dihexadecanoyl-sn-glycerol_3-phosphate ⇌ PPi + CDP-1_2-dihexadecanoylglycerol  (cytosol)
   Genes: mmp1698

85. CDP-diacylglycerol synthetase (n-C18:1) (rxn08312_c0), EC 2.7.7.41
   CTP + 1_2-dioctadec-11-enoyl-sn-glycerol_3-phosphate ⇌ PPi + CDP-1_2-dioctadec-11-enoylglycerol  (cytosol)
   Genes: mmp1698

86. isohexadecanoyl-lipoteichoic acid synthesis (n=24), linked, N-acetylglucosamine substituted (rxn10315_c0), EC 2.7.8.-
   24 UDP-N-acetylglucosamine + Isohexadecanoyllipoteichoic_acid_n=24__linked__unsubstituted ⇌ 24 UDP + Isohexadecanoyllipoteichoic_acid_n=24__linked__N-acetyl-D-glucosamine  (cytosol)
   Genes: mmp1423

87. stearoyl-lipoteichoic acid synthesis (n=24), linked, N-acetylglucosamine substituted (rxn10309_c0), EC 2.7.8.-
   24 UDP-N-acetylglucosamine + Stearoyllipoteichoic_acid_n=24__linked__unsubstituted ⇌ 24 UDP + Stearoyllipoteichoic_acid_n=24__linked__N-acetyl-D-glucosamine  (cytosol)
   Genes: mmp1423

88. FACOAL160(ISO) (rxn05250_c0), EC 6.2.1.3
   H + CoA + ATP + fa6 → PPi + AMP + Iso C160 CoA C37H62N7O17P3S1  (cytosol)
   Genes: mmp0566

89. hydrogen peroxide reductase (thioredoxin) (rxn09296_c0), EC 1.11.1.-
   Reduced thioredoxin + H2O2 → Oxidized thioredoxin + 2 H2O  (cytosol)
   Genes: mmp1635 or mmp0958

90. isotetradecanoyl-phosphatidate cytidylyltransferase (rxn10222_c0), EC 2.7.7.41
   CTP + 1_2-diisotetradecanoyl-sn-glycerol_3-phosphate ⇌ PPi + CDP-1_2-diisotetradecanoylglycerol  (cytosol)
   Genes: mmp1698

91. RNA transcription (rxn13784_c0)
   → RNA_transcription  (cytosol)
   Genes: mmp1526 and mmp0323

92. FACOAL170(ISO) (rxn05252_c0), EC 6.2.1.3
   H + CoA + ATP + fa11 → PPi + AMP + Iso C170 CoA C38H64N7O17P3S1  (cytosol)
   Genes: mmp0566

93. Biotin synthase (rxn08180_c0), EC 2.8.1.6
   S-Adenosyl-L-methionine + Dethiobiotin + S → H + L-Methionine + 5'-Deoxyadenosine + BIOT  (cytosol)
   Genes: mmp1238

94. CDP-diacylglycerol synthetase (n-C14:0) (rxn08307_c0), EC 2.7.7.41
   CTP + 1_2-ditetradecanoyl-sn-glycerol_3-phosphate ⇌ PPi + CDP-1_2-ditetradecanoylglycerol  (cytosol)
   Genes: mmp1698

95. FACOAL140(ISO) (rxn05247_c0), EC 6.2.1.3
   H + CoA + ATP + fa1 → PPi + AMP + Iso C140 CoA C35H58N7O17P3S1  (cytosol)
   Genes: mmp0566

96. Methyltransferase (rxn11944_c0), EC 2.1.1.-
   Tetrahydropteroyltri-L-glutamate + S-Adenosyl-L-methionine → H + 5-Methyltetrahydropteroyltri-L-glutamate + S-Adenosyl-homocysteine  (cytosol)
   Genes: mmp0401

97. FACOAL150(anteiso) (rxn05248_c0), EC 6.2.1.3
   H + CoA + ATP + fa4 → PPi + AMP + Anteiso C150 CoA C36H60N7O17P3S1  (cytosol)
   Genes: mmp0566

98. isopentadecanoyl-phosphatidate cytidylyltransferase (rxn10223_c0), EC 2.7.7.41
   CTP + 1_2-diisopentadecanoyl-sn-glycerol_3-phosphate ⇌ PPi + CDP-1_2-diisopentadecanoylglycerol  (cytosol)
   Genes: mmp1698

99. palmitoyl-lipoteichoic acid synthesis (n=24), linked, N-acetylglucosamine substituted (rxn10307_c0), EC 2.7.8.-
   24 UDP-N-acetylglucosamine + Palmitoyllipoteichoic_acid_n=24__linked__unsubstituted ⇌ 24 UDP + Palmitoyllipoteichoic_acid_n=24__linked__N-acetyl-D-glucosamine  (cytosol)
   Genes: mmp1423

100. isotetradecanoyl-lipoteichoic acid synthesis (n=24), linked, N-acetylglucosamine substituted (rxn10312_c0), EC 2.7.8.-
   24 UDP-N-acetylglucosamine + Isotetradecanoyllipoteichoic_acid_n=24__linked__unsubstituted ⇌ 24 UDP + Isotetradecanoyllipoteichoic_acid_n=24__linked__N-acetyl-D-glucosamine  (cytosol)
   Genes: mmp1423

101. FACOAL170(anteiso) (rxn05251_c0), EC 6.2.1.3
   H + CoA + ATP + fa12 → PPi + AMP + Anteiso C170 CoA C38H64N7O17P3S1  (cytosol)
   Genes: mmp0566

102. isoheptadecanoyl-lipoteichoic acid synthesis (n=24), linked, N-acetylglucosamine substituted (rxn10310_c0), EC 2.7.8.-
   24 UDP-N-acetylglucosamine + Isoheptadecanoyllipoteichoic_acid_n=24__linked__unsubstituted ⇌ 24 UDP + Isoheptadecanoyllipoteichoic_acid_n=24__linked__N-acetyl-D-glucosamine  (cytosol)
   Genes: mmp1423

103. Undecaprenyl-diphospho-N-acetylmuramoyl-(N-acetylglucosamine)- (rxn03406_c0), EC 6.3.1.2
   ATP + NH3 + Undecaprenyl-diphospho-N-acetylmuramoyl-N-acetylglucosamine-L-alanyl-D-glutamyl-L-lysyl-D-alanyl-D-alanine → H + Phosphate + ADP + Undecaprenyl-diphospho-N-acetylmuramoyl-N-acetylglucosamine-L-alanyl-D-glutaminyl-L-lysyl-D-alanyl-D-alanine  (cytosol)
   Genes: mmp1206

104. cpd00155 phosphorylase (rxn05740_c0), EC 2.4.1.1
   H + Phosphate + Glycogen ⇌ Glucose-1-phosphate + glycogenn-1  (cytosol)
   Genes: mmp1220

105. aminopeptidase (rxn12638_c0)
   H2O + gly-pro-L → H + Glycine + L-Proline  (cytosol)
   Genes: mmp1204 or mmp1444

106. aminopeptidase (rxn12643_c0), EC 3.4.13.18
   H2O + Ala-Leu → L-Alanine + L-Leucine  (cytosol)
   Genes: mmp1204 or mmp1444

107. CDP-diacylglycerol synthetase (n-C12:0) (rxn08306_c0), EC 2.7.7.41
   CTP + 1_2-didodecanoyl-sn-glycerol_3-phosphate ⇌ PPi + CDP-1_2-didodecanoylglycerol  (cytosol)
   Genes: mmp1698

108. fatty-acid--CoA ligase (octadecenoate) (rxn09448_c0), EC 6.2.1.3
   H + CoA + ATP + octadecenoate → PPi + AMP + Octadecenoyl-CoA  (cytosol)
   Genes: mmp0566

109. anteisopentadecanoyl-lipoteichoic acid synthesis (n=24), linked, N-acetylglucosamine substituted (rxn10314_c0), EC 2.7.8.-
   24 UDP-N-acetylglucosamine + Anteisopentadecanoyllipoteichoic_acid_n=24__linked__unsubstituted ⇌ 24 UDP + Anteisopentadecanoyllipoteichoic_acid_n=24__linked__N-acetyl-D-glucosamine  (cytosol)
   Genes: mmp1423

110. anteisopentadecanoyl-phosphatidate cytidylyltransferase (rxn10224_c0), EC 2.7.7.41
   CTP + 1_2-dianteisopentadecanoyl-sn-glycerol_3-phosphate ⇌ CDP-1_2-dianteisopentadecanoylglycerol + PPi  (cytosol)
   Genes: mmp1698

111. CDP-diacylglycerol synthetase (n-C16:1) (rxn08310_c0), EC 2.7.7.41
   CTP + 1_2-dihexadec-9-enoyl-sn-glycerol_3-phosphate ⇌ PPi + CDP-1_2-dihexadec-9-enoylglycerol  (cytosol)
   Genes: mmp1698

112. fatty-acid--CoA ligase (hexadecenoate), peroxisomal (rxn09450_c0), EC 6.2.1.3
   H + CoA + ATP + hexadecenoate → PPi + AMP + Hexadecenoyl-CoA  (cytosol)
   Genes: mmp0566

113. isopentadecanoyl-lipoteichoic acid synthesis (n=24), linked, N-acetylglucosamine substituted (rxn10313_c0), EC 2.7.8.-
   24 UDP-N-acetylglucosamine + Isopentadecanoyllipoteichoic_acid_n=24__linked__unsubstituted ⇌ 24 UDP + Isopentadecanoyllipoteichoic_acid_n=24__linked__N-acetyl-D-glucosamine  (cytosol)
   Genes: mmp1423

114. isoheptadecanoyl-phosphatidate cytidylyltransferase (rxn10220_c0), EC 2.7.7.41
   CTP + 1_2-diisoheptadecanoyl-sn-glycerol_3-phosphate ⇌ PPi + CDP-1_2-diisoheptadecanoylglycerol  (cytosol)
   Genes: mmp1698

115. adenylate kinase (Inorganic triphosphate) (rxn10052_c0), EC 2.7.4.3
   H + AMP + Triphosphate → ADP + PPi  (cytosol)

116. Adenosine 3',5'-bisphosphate 3'(2')-phosphohydrolase (rxn00137_c0), EC 3.1.3.7
   H2O + Adenosine_3-5-bisphosphate → H + Phosphate + AMP  (cytosol)
   KEGG R00188

117. glucosyltransferase I (LPS core synthesis) (rxn08618_c0), EC 2.4.1.-
   UDP-glucose + inner_core_oligosaccharide_lipid_A → UDP + glucosyl-inner_core_oligosaccharide_lipid_A  (cytosol)
   Genes: mmp1293

118. aldehyde dehydrogenase (aminoacetaldehyde, NAD) (rxn05735_c0)
   H2O + NAD + Aminoacetaldehyde → 2 H + NADH + Glycine  (cytosol)
   Genes: mmp1487

119. O-Succinylbenzoyl-CoA 1,4-dihydroxy-2-naphthoate-lyase (rxn02898_c0), EC 4.1.3.36
   CoA + 1-4-Dihydroxy-2-naphthoate → Succinylbenzoyl-CoA  (cytosol)
   KEGG R04150

120. 2,3-diketo-5-methylthio-1-phosphopentane degradation reaction (rxn08349_c0)
   3 H2O + 2 NAD + 2_3-diketo5-methylthio-1-phosphopentane → 5 H + Phosphate + Formate + 2 NADH + 4-methylthio_2-oxobutyrate  (cytosol)

121. b-ketoacyl synthetase (n-C14:0) (rxn05744_c0), EC 2.3.1.41
   17 H + Acetyl-CoA + 12 NADPH + 6 Malonyl-CoA → 6 CO2 + 7 CoA + 5 H2O + 12 NADP + Myristic_acid  (cytosol)

122. fatty acid synthase (n-C16:0) (rxn09433_c0), EC 2.3.1.85
   3 H + 2 NADPH + Myristic_acid + Malonyl-CoA → CO2 + CoA + H2O + 2 NADP + Palmitate  (cytosol)

123. fatty acid synthase (n-C18:0) (rxn09429_c0), EC 2.3.1.85
   3 H + 2 NADPH + Palmitate + Malonyl-CoA → CO2 + CoA + H2O + 2 NADP + Octadecanoate (n-C18:0)  (cytosol)

124. Phospholipase A1 (phosphatidate, n-C18:0) (periplasm) (rxn09128_c0), EC 3.1.1.32
   H + Octadecanoate (n-C18:0) + 2-octadecanoyl-sn-glycerol_3-phosphate → H2O + 1_2-dioctadecanoyl-sn-glycerol_3-phosphate  (cytosol)
   Genes: mmp0276

125. CDP-diacylglycerol synthetase (n-C18:0) (rxn08311_c0), EC 2.7.7.41
   CTP + 1_2-dioctadecanoyl-sn-glycerol_3-phosphate ⇌ PPi + CDP-1_2-dioctadecanoylglycerol  (cytosol)
   Genes: mmp1698

126. PPTT (rxn03892_c0), EC 2.5.1.33
   Isopentenyldiphosphate + All trans Pentaprenyl diphosphate C25H41O7P2 → PPi + all-trans-Hexaprenyl_diphosphate  (cytosol)
   Genes: mmp0045
   KEGG R05613

127. trans-hexaprenyltranstransferase (rxn03891_c0), EC 2.5.1.30
   Isopentenyldiphosphate + all-trans-Hexaprenyl_diphosphate ⇌ PPi + all-trans-Heptaprenyl_diphosphate  (cytosol)
   Genes: mmp0045
   KEGG R05612

128. rxn12008 (rxn12008_c0), EC 2.5.1.-
   Isopentenyldiphosphate + all-trans-Heptaprenyl_diphosphate → PPi + Farnesylfarnesylgeraniol  (cytosol)
   Genes: mmp0045
   KEGG R05611

129. APSPTi (rxn05256_c0), EC 1.8.4.10
   Reduced thioredoxin + APS → Oxidized thioredoxin + Sulfite + AMP  (cytosol)
   Genes: mmp1681
   KEGG R07176

130. ADP:D-fructose-6-phosphate 1-phosphotransferase (rxn04043_c0), EC 2.7.1.146
   ADP + D-fructose-6-phosphate ⇌ D-fructose-1_6-bisphosphate + AMP  (cytosol)
   Genes: mmp1296
   KEGG R05805

131. fructose-bisphoshate oxidase (rxn10520_c0)
   NAD + D-fructose-1_6-bisphosphate ⇌ 3 H + NADH + 4-ketofructose_1,6-bisphosphate  (cytosol)

132. 4-ketofructose_1,6-biphosphate synthase (rxn10422_c0)
   4-ketofructose_1,6-bisphosphate ⇌ Phosphate + 4,5-diketo-6-deoxyfructose_1-phosphate  (cytosol)

133. 6-deoxy-5-ketofructose 1-phosphate synthase (rxn10494_c0)
   H + NADH + 4,5-diketo-6-deoxyfructose_1-phosphate ⇌ NAD + 6-deoxy-5-ketofructose-1-phosphate  (cytosol)

134. ADTH synthase (ADTHs)
   L-Aspartate4-semialdehyde + 6-deoxy-5-ketofructose-1-phosphate → 2-amino-2,3,7-trideoxy-D-lyxo-hept-6-ulosonate + Hydroxypyruvaldehyde_phosphate  (cytosol)
   Genes: mmp0686

135. ADTH oxidoreductase (ADTHOR)
   H + H2O + NAD + 2-amino-2,3,7-trideoxy-D-lyxo-hept-6-ulosonate ⇌ NADH + NH3 + 3-Dehydroquinate  (cytosol)
   Genes: mmp0006

136. 3-dehydroquinate aminotransferase (3DHQAT)
   NH3 + 3-Dehydroquinate ⇌ H + H2O + 4-Amino-3-Dehydroquinate  (cytosol)

137. 4-aminodehydroshikimate synthase (4ADSs)
   4-Amino-3-Dehydroquinate ⇌ H2O + 4-Amino-3-Dehydroshikimate  (cytosol)

138. 4-aminoshikimate dehydrogenase (4ASDH)
   H + NADH + 4-Amino-3-Dehydroshikimate ⇌ NAD + 4-Aminoshikimate  (cytosol)

139. 4-aminoshikimate dehydratase (4ASDHT)
   4-Aminoshikimate ⇌ H2O + 4-amino-3-hydroxycyclohexa-1,5-diene-1-carboxylate  (cytosol)

140. 4-aminobenzoic acid synthase (ABEEs)
   4-amino-3-hydroxycyclohexa-1,5-diene-1-carboxylate ⇌ H2O + ABEE  (cytosol)

141. beta-ribofuranosylaminobenzene 5'-phosphate synthase (rxn10446_c0)
   PRPP + ABEE ⇌ CO2 + PPi + 4-(B-D-ribofuranosyl)aminobenzene_5-phosphate  (cytosol)
   Genes: mmp0279

142. 7,8 dihydropteroate synthase (methanopterin) (rxn10491_c0)
   2-Amino-4-hydroxy-6-hydroxymethyl-7-8-dihydropteridinediphosphate + 4-(B-D-ribofuranosyl)aminobenzene_5-phosphate ⇌ PPi + 7,8-dihydropterin-6-ylmethyl-4-(B-D-ribofuranosyl)_aminobenzene_5-phosphate  (cytosol)

143. Dsr-LP
   3 H2O + NAD + H2S → 2 H + Sulfite + NADH + 2 H2  (cytosol)

144. threo-iso(homo)2citrate dehydrogenase (rxn10610_c0)
   NAD + (-)threo-iso(homo)2citrate ⇌ CO2 + NADH + 2-oxoheptanedioic_acid  (cytosol)
   Genes: mmp0880

145. alpha-ketopimelate:CoA ligase (rxn10435_c0)
   Acetyl-CoA + H2O + 2-oxoheptanedioic_acid ⇌ H + CoA + (R)-(homo)3citrate  (cytosol)
   Genes: mmp0153

146. threo-iso(homo)3citrate dehydrogenase (rxn10611_c0)
   NAD + (-)threo-iso(homo)3citrate ⇌ CO2 + NADH + 2-Oxosuberate  (cytosol)
   Genes: mmp0880

147. MptA
   H2O + GTP → H + Formate + PPi + 7,8-dihydronepterin_2_3-cyclicphosphate  (cytosol)
   Genes: mmp0034

148. 7,8-dihydronepterin 2' :3'-cyclicphosphate hydrolase (rxn10490_c0)
   H2O + 7,8-dihydronepterin_2_3-cyclicphosphate → Dihydroneopterin_phosphate  (cytosol)
   Genes: mmp0230

149. Tyramine-glutamate ligase (MfnB)
   Glycerone-phosphate + Glyceraldehyde3-phosphate → H + 2 H2O + Phosphate + 4-(hydroxymethyl)-2-furancarboxaldehyde-phosphate  (cytosol)
   Genes: mmp0708

150. 7,8-didemethyl-8-hydroxy-5-deazariboflavin synthetase (rxn10499_c0)
   H2O + 2 NADP + 4-1-D-Ribitylamino-5-aminouracil + p-hydroxyphenylpyruvate ⇌ 2 H + 2 NADPH + NH3 + Oxalate + 7,8-didemethyl-8-hydroxy-5-deazariboflavin  (cytosol)
   Genes: mmp0876 and mmp0056

151. LPPG:Fo 2-phospho-L-lactate transferase (rxn10566_c0)
   7,8-didemethyl-8-hydroxy-5-deazariboflavin + lactyl-(2)-diphospho-(5)-guanosine ⇌ GMP + Coenzyme_F420-0  (cytosol)
   Genes: mmp0404

152. guanylate kinase (GMP:dATP) (rxn09562_c0), EC 2.7.4.8
   dATP + GMP → dADP + GDP  (cytosol)

153. aldehyde dehydrogenase (glyoxylate, NAD) (rxn05734_c0)
   H2O + NAD + Glyoxalate ⇌ 2 H + NADH + Oxalate  (cytosol)

154. 2-phospho-L-lactate synthase (rxn10420_c0)
   GTP + L-Lactate ⇌ H + GDP + 2-phospho-L-lactate  (cytosol)

155. LPPG synthetase (rxn10567_c0)
   H + GTP + 2-phospho-L-lactate ⇌ PPi + lactyl-(2)-diphospho-(5)-guanosine  (cytosol)
   Genes: mmp0117

156. 5-methyl-hexanoyl-ACP:malonyl-[acyl-carrier-protein] C-acyltransferase (decarboxylating) (rxn05388_c0), EC 2.3.1.0
   H + 5-methyl-hexanoyl-ACP + Malonyl-acyl-carrierprotein- → CO2 + ACP + 7-methyl-3-oxo-octanoyl-ACP  (cytosol)
   Genes: mmp1211

157. C180SN (rxn10954_c0)
   7 CO2 + 8 H2O + 16 NADP + 7 ACP + Octadecanoyl-ACP → 23 H + 16 NADPH + 7 Malonyl-acyl-carrierprotein- + Acetoacetyl-ACP  (cytosol)

158. 4-methyl-3-oxo-hexanoyl-ACP:malonyl-[acyl-carrier-protein] C-acyltransferase (decarboxylating) (rxn05359_c0), EC 2.3.1.0
   H + Malonyl-acyl-carrierprotein- + 2-methylbutyryl-ACP → CO2 + ACP + 4-methyl-3-oxo-hexanoyl-ACP  (cytosol)
   Genes: mmp1211

159. 9-methyl-decanoyl-ACP:malonyl-[acyl-carrier-protein] C-acyltransferase (decarboxylating) (rxn05396_c0), EC 2.3.1.0
   H + Malonyl-acyl-carrierprotein- + 9-methyl-decanoyl-ACP → CO2 + ACP + 11-methyl-3-oxo-dodecanoyl-ACP  (cytosol)
   Genes: mmp1211

160. 12-methyl-tetra-decanoyl-ACP:malonyl-[acyl-carrier-protein] C-acyltransferase (decarboxylating) (rxn05379_c0), EC 2.3.1.0
   H + Malonyl-acyl-carrierprotein- + 12-methyl-tetra-decanoyl-ACP → CO2 + ACP + 14-methyl-3-oxo-hexa-decanoyl-ACP  (cytosol)
   Genes: mmp1211

161. 8-methyl-decanoyl-ACP:malonyl-[acyl-carrier-protein] C-acyltransferase (decarboxylating) (rxn05371_c0), EC 2.3.1.0
   H + Malonyl-acyl-carrierprotein- + 8-methyl-decanoyl-ACP → CO2 + ACP + 10-methyl-3-oxo-dodecanoyl-ACP  (cytosol)
   Genes: mmp1211

162. 3-methylbutanoyl-ACP:malonyl-[acyl-carrier-protein] C-acyltransferase (decarboxylating) (rxn05384_c0), EC 2.3.1.0
   H + Malonyl-acyl-carrierprotein- + isovaleryl-ACP → CO2 + ACP + 5-methyl-3-oxo-hexanoyl-ACP  (cytosol)
   Genes: mmp1211

163. 11-methyl-dodecanoyl-ACP:malonyl-[acyl-carrier-protein] C-acyltransferase (decarboxylating) (rxn05400_c0), EC 2.3.1.0
   H + Malonyl-acyl-carrierprotein- + 11-methyl-dodecanoyl-ACP → CO2 + ACP + 13-methyl-3-oxo-tetra-decanoyl-ACP  (cytosol)
   Genes: mmp1211

164. 13-methyl-tetra-decanoyl-ACP:malonyl-[acyl-carrier-protein] C-acyltransferase (decarboxylating) (rxn05404_c0), EC 2.3.1.0
   H + Malonyl-acyl-carrierprotein- + 13-methyl-tetra-decanoyl-ACP → CO2 + ACP + 15-methyl-3-oxo-hexa-decanoyl-ACP  (cytosol)
   Genes: mmp1211

165. 7-methyl-octanoyl-ACP:malonyl-[acyl-carrier-protein] C-acyltransferase (decarboxylating) (rxn05392_c0), EC 2.3.1.0
   H + Malonyl-acyl-carrierprotein- + 7-methyl-octanoyl-ACP → CO2 + ACP + 9-methyl-3-oxo-decanoyl-ACP  (cytosol)
   Genes: mmp1211

166. 6-methyl-octanoyl-ACP:malonyl-[acyl-carrier-protein] C-acyltransferase (decarboxylating) (rxn05367_c0), EC 2.3.1.0
   H + Malonyl-acyl-carrierprotein- + 6-methyl-octanoyl-ACP → CO2 + ACP + 8-methyl-3-oxo-decanoyl-ACP  (cytosol)
   Genes: mmp1211

167. 10-methyl-dodecanoyl-ACP:malonyl-[acyl-carrier-protein] C-acyltransferase (decarboxylating) (rxn05375_c0), EC 2.3.1.0
   H + Malonyl-acyl-carrierprotein- + 10-methyl-dodecanoyl-ACP → CO2 + ACP + 12-methyl-3-oxo-tetra-decanoyl-ACP  (cytosol)
   Genes: mmp1211

168. 4-methyl-hexanoyl-ACP:malonyl-[acyl-carrier-protein] C-acyltransferase (decarboxylating) (rxn05363_c0), EC 2.3.1.0
   H + Malonyl-acyl-carrierprotein- + 4-methyl-hexanoyl-ACP → CO2 + ACP + 6-methyl-3-oxo-octanoyl-ACP  (cytosol)
   Genes: mmp1211